Glycerolipid Metabolism in Saccharomyces cerevisiae S288C
Subsystem of iMM904 (cselig/COBRApy_tools), a genome-scale metabolic model of Saccharomyces cerevisiae S288C. It holds 12 reactions and 18 genes.

1. alcohol dehydrogenase glycerol NADP (ALCD19y), EC 1.1.1.2, 1.1.1.21, 1.1.1.372
   D Glyceraldehyde + H + Nicotinamide adenine dinucleotide phosphate reduced → Glycerol + NADP+  (cytosol)
   Genes: GRE3 or YPR1

2. Glycerol dehydrogenase NADP dependent (GLYCDy), EC 1.1.1.6
   Glycerol + NADP+ → Dihydroxyacetone + H + Nicotinamide adenine dinucleotide phosphate reduced  (cytosol)
   Genes: GCY1

3. dihydroxyacetone kinase (DHAK), EC 2.7.1.29
   ATP + Dihydroxyacetone → ADP + Dihydroxyacetone phosphate + H  (cytosol)
   Genes: DAK1 or DAK2

4. glycerol 3 phosphate dehydrogenase NAD (G3PD1ir), EC 1.1.1.8
   Dihydroxyacetone phosphate + H + Nicotinamide adenine dinucleotide reduced → Glycerol 3 phosphate + NAD+  (cytosol)
   Genes: GPD1

5. glycerol 3 phosphatase (G3PT), EC 3.1.3.2, 3.1.3.21
   Glycerol 3 phosphate + H2O → Glycerol + Phosphate  (cytosol)
   Genes: GPP2 or GPP1

6. glycerol kinase (GLYK), EC 2.7.1.30
   ATP + Glycerol → ADP + Glycerol 3 phosphate + H  (cytosol)
   Genes: GUT1

7. Glycerophosphodiester phosphodiesterase Glycerophosphocholine (GPDDA1), EC 3.1.4.46
   sn Glycero 3 phosphocholine + H2O → Choline + Glycerol 3 phosphate + H  (cytosol)
   Genes: GDE1

8. glycerol 3 phosphate dehydrogenase NAD mitochondrial (G3PD1irm), EC 1.1.1.8
   Dihydroxyacetone phosphate + H + Nicotinamide adenine dinucleotide reduced → Glycerol 3 phosphate + NAD+  (mitochondria)
   Genes: GPD2

9. glycerol 3 phosphate dehydrogenase FAD mitochondrial (G3PDm), EC 1.1.99.5
   FAD + Glycerol 3 phosphate → Dihydroxyacetone phosphate + FADH2  (mitochondria)
   Genes: GUT2

10. phosphatidylcholine diacylglycerol acyltransferase (PCDAGAT), EC 2.3.1.43
   1 2 Diacylglycerol yeast specific + Phosphatidylcholine yeast specific → 1 Acyl sn glycerol 3 phosphocholine yeast specific + triglyceride yeast specific  (cytosol)
   Genes: LRO1

11. Triacylglycerol lipase yeast specific (TAGL_SC)
   H2O + 0.01 triglyceride yeast specific → 0.01 1 2 Diacylglycerol yeast specific + 0.02 Decanoate n C100 + 0.06 Dodecanoate n C120 + H + 0.27 Hexadecanoate n C160 + 0.17 Hexadecenoate n C161 + 0.05 octadecanoate n C180 + 0.24 octadecenoate n C181 + 0.09 octadecadienoate n C182 + 0.1 tetradecanoate n C140  (cytosol)
   Genes: TGL2 or TGL3

12. triglycerol synthesis (TRIGS_SC)
   0.01 1 2 Diacylglycerol yeast specific + 0.02 Decanoyl CoA n C100CoA + 0.06 Dodecanoyl CoA n C120CoA + 0.17 Hexadecenoyl CoA n C161CoA + 0.09 Octadecynoyl CoA n C182CoA + 0.24 Octadecenoyl CoA n C181CoA + 0.27 Palmitoyl CoA n C160CoA + 0.05 Stearoyl CoA n C180CoA + 0.1 Tetradecanoyl CoA n C140CoA → CoA + 0.01 triglyceride yeast specific  (cytosol)
   Genes: DGA1 or ARE1 or ARE2